bin_126 (David-Lee86/min-com-choc): pyrroloquinoline quinone biosynthesis
Organism: an organism or community that the file does not name
7 reactions and 1 gene.

1. RXN-11176
   S-adenosyl-L-methionine + a PqqA peptide with an E-X-X-X-Y motif -> a PqqA peptide with linked Glu-Tyr residues + 5'-deoxyadenosine + L-methionine + H+  (cytosol)

2. RXN-11177
   a PqqA peptide with linked Glu-Tyr residues + 4 H2O -> 2-amino-4-[5-(2-amino-2-carboxylatoethyl)-2-hydroxyphenyl]pentanedioate + a tripeptide + a cleaved PqqA peptide N-terminus + a cleaved PqqA peptide C-terminus  (cytosol)

3. RXN-11178
   2-amino-4-[5-(2-amino-2-carboxylatoethyl)-2-hydroxyphenyl]pentanedioate -> 2-amino-4-[3-(2-amino-2-carboxylatoethyl)-6-oxocyclohexa-1,4-dien-1-yl]pentanedioate  (cytosol)

4. RXN-11179
   2-amino-4-[3-(2-amino-2-carboxylatoethyl)-6-oxocyclohexa-1,4-dien-1-yl]pentanedioate -> 6-(2-amino-2-carboxylatoethyl)-1,2,3,4-tetrahydroquinoline-2,4-dicarboxylate + H2O + H+  (cytosol)

5. RXN-11180
   6-(2-amino-2-carboxylatoethyl)-1,2,3,4-tetrahydroquinoline-2,4-dicarboxylate + dioxygen -> 6-(2-amino-2-carboxylatoethyl)-7-hydroxy-8-oxo-1,2,3,4,7,8-hexahydroquinoline-2,4-dicarboxylate  (cytosol)

6. RXN-15446
   6-(2-amino-2-carboxylatoethyl)-7-hydroxy-8-oxo-1,2,3,4,7,8-hexahydroquinoline-2,4-dicarboxylate + an oxidized electron carrier -> 6-(2-amino-2-carboxyethyl)-7,8-dioxo-1,2,3,4,7,8-hexahydroquinoline 2,4-dicarboxylate + a reduced two electron carrier  (cytosol)

7. 6-(2-Amino-2-carboxyethyl)-7,8-dioxo-7,8-dihydroquinoline-2,4-
   6-(2-amino-2-carboxyethyl)-7,8-dioxo-1,2,3,4,7,8-hexahydroquinoline 2,4-dicarboxylate + 3 dioxygen -> pyrroloquinoline quinone + 2 hydrogen peroxide + 2 H2O + H+  (cytosol)
   Genes: bin_126_contig3_23099_23839_+